Arginine and proline metabolism in Lactobacillus paracasei Lc 10
Subsystem of AGORA2 Lactobacillus paracasei Lc 10, a genome-scale metabolic model of Lactobacillus paracasei Lc 10, version 2.01. It holds 15 reactions and 19 genes.
Reactions are grouped by the subsystem they have in other AGORA2 strains.

- 5-Deoxyadenosine + Water -> 5-deoxyribose + Adenine in the cytoplasm. 5-deoxyadenosine nuclosidase, no gene assigned.
- N(2)-acetyl-L-ornithine + 2-Oxoglutarate <-> 2-acetamido-5-oxopentanoate + L-glutamate in the cytoplasm. acetylornithine transaminase (EC 2.6.1.11), no gene assigned. MetaNetX MNXR30610.
- ATP + L-glutamate -> ADP + L-Glutamate 5-phosphate in the cytoplasm. glutamate 5-kinase (EC 2.7.2.11), encoded by 1051655.5.2342.peg. MetaNetX MNXR32778.
- L-Glutamate 5-phosphate + proton + Nicotinamide adenine dinucleotide phosphate - reduced <-> L-Glutamate 5-semialdehyde + Nicotinamide adenine dinucleotide phosphate + hydrogenphosphate in the cytoplasm. Glutamate-5-semialdehyde dehydrogenase, reversible (EC 1.2.1.41), encoded by 1051655.5.2341.peg. MetaNetX MNXR2454.
- N(2)-acetyl-L-ornithine + L-glutamate <-> N-acetyl-L-glutamate(2-) + Ornithine in the cytoplasm. ornithine transacetylase (EC 2.3.1.35), encoded by 1051655.5.1135_17.peg or 1051655.5.1796_17.peg. MetaNetX MNXR32051.
- N-acetyl-L-glutamate(2-) + ATP -> N-acetyl-L-gamma-glutamyl phosphate(3-) + ADP in the cytoplasm. acetylglutamate kinase (EC 2.7.2.8), no gene assigned. MetaNetX MNXR382.
- Ornithine -> Ammonium + L-proline in the cytoplasm. ornithine cyclodeaminase (EC 4.3.1.12), encoded by 1051655.5.358.peg. MetaNetX MNXR83536.
- Nicotinamide adenine dinucleotide phosphate + L-proline <-> 1-Pyrroline-5-carboxylate + 2 proton + Nicotinamide adenine dinucleotide phosphate - reduced in the cytoplasm. L-ProlineNADP+ 5-oxidoreductase (EC 1.5.1.2), encoded by WP_003605401.1 or LCALC10_RS04995. MetaNetX MNXR7299.
- Nicotinamide adenine dinucleotide + L-proline -> 1-Pyrroline-5-carboxylate + 2 proton + Nicotinamide adenine dinucleotide - reduced in the cytoplasm. L-ProlineNAD+ 5-Oxidoreductase (EC 1.5.1.2, 1.5.99.8), encoded by LCALC10_RS04995 or WP_003605401.1. Rhea 14108; KEGG R01248; MetaNetX MNXR102303.
- S-Adenosyl-L-methionine + proton -> S-Adenosylmethioninamine + Carbon dioxide in the cytoplasm. Adenosylmethionine Decarboxylase (EC 4.1.1.50), no gene assigned. Rhea 15984; KEGG R00178; MetaNetX MNXR95455.
- 2-Oxoglutarate + erythro-4-hydroxy-L-glutamate(1-) -> 4-hydroxy-2-oxoglutarate(2-) + L-glutamate in the cytoplasm. L-Erythro-4-Hydroxyglutamate:2-Oxoglutarate Aminotransferase (EC 2.6.1.1), encoded by LCALC10_RS12010 or WP_003604225.1 or WP_003565617.1 or LCALC10_RS06485 or WP_003604667.1. MetaNetX MNXR33771.
- 4-hydroxy-2-oxoglutarate(2-) <-> glyoxylate + Pyruvate in the cytoplasm. 2-dehydro-3-deoxy-phosphogluconate aldolase (EC 4.1.2.14), encoded by ((LCALC10_RS13165 or LCALC10_RS01155 or WP_003606116.1 or WP_003606163.1) and (LCALC10_RS13165 or WP_003606116.1)) or WP_003606116.1 or WP_003606163.1 or LCALC10_RS01155 or LCALC10_RS13165. MetaNetX MNXR1487.
- gamma-glutamyl-gamma-butyraldehyde + Water + Nicotinamide adenine dinucleotide phosphate <-> gamma-glutamyl-gamma aminobutyric acid + 2 proton + Nicotinamide adenine dinucleotide phosphate - reduced in the cytoplasm. gamma-glutamyl-gamma aminobutyric acid dehydrogenase (EC 1.2.1.-), encoded by WP_003604085.1 or LCALC10_RS12975. MetaNetX MNXR2598.
- gamma-glutamyl-gamma-butyraldehyde + Water + Nicotinamide adenine dinucleotide <-> gamma-glutamyl-gamma aminobutyric acid + 2 proton + Nicotinamide adenine dinucleotide - reduced in the cytoplasm. Gamma-glutamyl-gamma aminobutyric acid dehydrogenase, NAD (EC 1.2.1.-), encoded by LCALC10_RS12975 or WP_003604085.1. MetaNetX MNXR85589.
- 5-Methylthioadenosine + Water -> 5-Methylthio-D-ribose + Adenine in the cytoplasm. methylthioadenosine nucleosidase (EC 3.2.2.16), encoded by LCALC10_RS07405 and LCALC10_RS07405. MetaNetX MNXR3638.